AGORA2 Enterococcus faecium E3083: Squalene and cholesterol synthesis
Organism: Enterococcus faecium E3083
5 reactions and 5 genes.

reaction | equation | compartment | EC | gene rule | PMID
Hydroxymethylglutaryl CoA synthase | Coenzyme A + proton + Hydroxymethylglutaryl-CoA ⇌ Acetoacetyl-CoA + Acetyl-CoA + Water | cytosol | 2.3.3.10 | OKO_RS03625 | -
Mevalonate Kinase (ATP) Cytosol | ATP + (R)-mevalonate → (R)-5-phosphonatomevalonate(3-) + ADP + proton | cytosol | - | OKO_RS10780 | -
Phosphomevalonate Kinase, Cytosol | (R)-5-phosphonatomevalonate(3-) + ATP → (R)-5-Diphosphomevalonate + ADP | cytosol | - | OKO_RS10790 | -
Diphosphomevalonate Decarboxylase, Cytosol | (R)-5-Diphosphomevalonate + ATP → ADP + Carbon dioxide + Isopentenyl diphosphate + hydrogenphosphate | cytosol | - | OKO_RS10785 | -
Isopentenyl-Diphosphate D-Isomerase | Isopentenyl diphosphate ⇌ Dimethylallyl diphosphate | cytosol | 5.3.3.2 | OKO_RS10795 | -

Genes: OKO_RS10785, OKO_RS03625, OKO_RS10795, OKO_RS10780, OKO_RS10790